Microbial metabolism in diverse environments - Nocardia huaxiensis (part 1 of 3)
KEGG pathway nhu01120
Organism: Nocardia huaxiensis (Prokaryotes > Bacteria > Actinomycetota > Nocardia)
Derived from the reference map by orthology, which does not show that the pathway is active here.
Class: Pathway map

Reductive pentose phosphate cycle (Calvin cycle) (module M00165, complete in this genome)
1. CO2 + D-Ribulose 1,5-bisphosphate <=> 3-Phospho-D-glycerate. D-Ribulose 1,5-bisphosphate + CO2 + H2O <=> 2 3-Phospho-D-glycerate (R00024, EC 4.1.1.39). Catalysed by ribulose-bisphosphate carboxylase large chain: H0264_21605; ribulose-bisphosphate carboxylase small chain: H0264_21610.
2. 3-Phospho-D-glycerate <=> 3-Phospho-D-glyceroyl phosphate. ATP + 3-Phospho-D-glycerate <=> ADP + 3-Phospho-D-glyceroyl phosphate (R01512, EC 2.7.2.3). Catalysed by phosphoglycerate kinase: H0264_27380.
3. 3-Phospho-D-glyceroyl phosphate <=> D-Glyceraldehyde 3-phosphate. D-Glyceraldehyde 3-phosphate + Orthophosphate + NAD+ <=> 3-Phospho-D-glyceroyl phosphate + NADH + H+ (R01061, EC 1.2.1.12). Catalysed by glyceraldehyde 3-phosphate dehydrogenase (phosphorylating): H0264_15210, gap (H0264_27385).
4. D-Glyceraldehyde 3-phosphate <=> Glycerone phosphate (R01015, EC 5.3.1.1). Catalysed by triosephosphate isomerase (TIM): H0264_27375.
5. D-Glyceraldehyde 3-phosphate + Glycerone phosphate <=> D-Fructose 1,6-bisphosphate. D-Fructose 1,6-bisphosphate <=> Glycerone phosphate + D-Glyceraldehyde 3-phosphate (R01068, EC 4.1.2.13). Catalysed by fructose-bisphosphate aldolase, class II: H0264_07945, fbaA (H0264_37785).
6. D-Fructose 1,6-bisphosphate <=> D-Fructose 6-phosphate. D-Fructose 1,6-bisphosphate + H2O <=> D-Fructose 6-phosphate + Orthophosphate (R00762, EC 3.1.3.11). Catalysed by fructose-1,6-bisphosphatase II: glpX (H0264_11145); fructose-1,6-bisphosphatase I: H0264_21620.
7. D-Fructose 6-phosphate + D-Glyceraldehyde 3-phosphate <=> D-Erythrose 4-phosphate + D-Xylulose 5-phosphate (R01067, EC 2.2.1.1). Catalysed by transketolase: H0264_27140.
8. D-Erythrose 4-phosphate + Glycerone phosphate <=> Sedoheptulose 1,7-bisphosphate. Sedoheptulose 1,7-bisphosphate <=> Glycerone phosphate + D-Erythrose 4-phosphate (R01829, EC 4.1.2.13). Catalysed by fructose-bisphosphate aldolase, class II: H0264_07945, fbaA.
9. From the product of step 7: D-Erythrose 4-phosphate + D-Fructose 6-phosphate <=> Sedoheptulose 7-phosphate + D-Glyceraldehyde 3-phosphate. Sedoheptulose 7-phosphate + D-Glyceraldehyde 3-phosphate <=> D-Erythrose 4-phosphate + D-Fructose 6-phosphate (R08575, EC 2.2.1.2). Catalysed by transaldolase: tal (H0264_27145).
10. From the product of step 8: Sedoheptulose 1,7-bisphosphate <=> Sedoheptulose 7-phosphate. Reaction R01845. No gene is listed for this step.
11. Sedoheptulose 7-phosphate + D-Glyceraldehyde 3-phosphate <=> D-Ribose 5-phosphate + D-Xylulose 5-phosphate (R01641, EC 2.2.1.1). Catalysed by transketolase: H0264_27140.
12. D-Ribose 5-phosphate <=> D-Ribulose 5-phosphate (R01056, EC 5.3.1.6). Catalysed by ribose 5-phosphate isomerase B: H0264_30150, H0264_34945.
13. From the product of step 11: D-Xylulose 5-phosphate <=> D-Ribulose 5-phosphate. D-Ribulose 5-phosphate <=> D-Xylulose 5-phosphate (R01529, EC 5.1.3.1). Catalysed by ribulose-phosphate 3-epimerase: rpe (H0264_27515).
14. D-Ribulose 5-phosphate <=> D-Ribulose 1,5-bisphosphate. ATP + D-Ribulose 5-phosphate <=> ADP + D-Ribulose 1,5-bisphosphate (R01523, EC 2.7.1.19). Catalysed by phosphoribulokinase: H0264_21625.

Pentose phosphate pathway (Pentose phosphate cycle) (module M00004, complete in this genome)
1. beta-D-Glucose 6-phosphate <=> D-Glucono-1,5-lactone 6-phosphate. beta-D-Glucose 6-phosphate + NADP+ <=> D-Glucono-1,5-lactone 6-phosphate + NADPH + H+ (R02736, EC 1.1.1.363, 1.1.1.49). Catalysed by glucose-6-phosphate 1-dehydrogenase: H0264_27150. Alternatively: beta-D-Glucose 6-phosphate + NAD+ <=> D-Glucono-1,5-lactone 6-phosphate + NADH + H+ (R10907, EC 1.1.1.363). Catalysed by glucose-6-phosphate 1-dehydrogenase: H0264_27150.
2. D-Glucono-1,5-lactone 6-phosphate <=> 6-Phospho-D-gluconate. D-Glucono-1,5-lactone 6-phosphate + H2O <=> 6-Phospho-D-gluconate (R02035, EC 3.1.1.31). Catalysed by 6-phosphogluconolactonase: pgl (H0264_27160).
3. 6-Phospho-D-gluconate <=> D-Ribulose 5-phosphate. 6-Phospho-D-gluconate + NADP+ <=> D-Ribulose 5-phosphate + CO2 + NADPH + H+ (R01528, EC 1.1.1.44). Catalysed by 6-phosphogluconate dehydrogenase: gnd (H0264_00135), gndA (H0264_15290). Alternatively: 6-Phospho-D-gluconate + NAD+ <=> D-Ribulose 5-phosphate + CO2 + NADH + H+ (R10221, EC 1.1.1.343). Catalysed by 6-phosphogluconate dehydrogenase: gnd, gndA.
4. D-Ribulose 5-phosphate <=> D-Xylulose 5-phosphate. Reaction R01529 (rpe), as in step 13 of module M00165.
5. From the product of step 3: D-Ribulose 5-phosphate <=> D-Ribose 5-phosphate. Reaction R01056 (H0264_30150, H0264_34945), as in step 12 of module M00165.
6. D-Ribose 5-phosphate + D-Xylulose 5-phosphate <=> Sedoheptulose 7-phosphate + D-Glyceraldehyde 3-phosphate. Reaction R01641 (H0264_27140), as in step 11 of module M00165.
7. Sedoheptulose 7-phosphate + D-Glyceraldehyde 3-phosphate <=> D-Erythrose 4-phosphate + D-Fructose 6-phosphate. Reaction R08575 (tal), as in step 9 of module M00165.
8. D-Erythrose 4-phosphate + D-Xylulose 5-phosphate <=> D-Fructose 6-phosphate + D-Glyceraldehyde 3-phosphate. Reaction R01067 (H0264_27140), as in step 7 of module M00165.
9. D-Fructose 6-phosphate <=> alpha-D-Glucose 6-phosphate. alpha-D-Glucose 6-phosphate <=> D-Fructose 6-phosphate (R13199, EC 5.3.1.9). Catalysed by glucose-6-phosphate isomerase: pgi (H0264_09600).
10. alpha-D-Glucose 6-phosphate <=> beta-D-Glucose 6-phosphate (R02739, EC 5.3.1.9). Catalysed by glucose-6-phosphate isomerase: pgi.

Methylcitrate cycle (module M00982, complete in this genome)
1. Oxaloacetate + Propanoyl-CoA <=> 2-Methylcitrate. 2-Methylcitrate + CoA <=> Propanoyl-CoA + Oxaloacetate + H2O (R00931, EC 2.3.3.5). Catalysed by 2-methylcitrate synthase: H0264_25300.
2. 2-Methylcitrate <=> 2-Methyl-trans-aconitate. Reaction R11263. No gene is listed for this step.
3. 2-Methyl-trans-aconitate <=> (Z)-But-2-ene-1,2,3-tricarboxylate. Reaction R11264. No gene is listed for this step.
- Alternative to steps 2-3: 2-Methylcitrate <=> (Z)-But-2-ene-1,2,3-tricarboxylate. 2-Methylcitrate <=> (Z)-But-2-ene-1,2,3-tricarboxylate + H2O (R04424, EC 4.2.1.79). Catalysed by 2-methylcitrate dehydratase: H0264_25290.
4. (Z)-But-2-ene-1,2,3-tricarboxylate <=> (2S,3R)-3-Hydroxybutane-1,2,3-tricarboxylate. (2S,3R)-3-Hydroxybutane-1,2,3-tricarboxylate <=> (Z)-But-2-ene-1,2,3-tricarboxylate + H2O (R04425, EC 4.2.1.99). Catalysed by aconitate hydratase A / 2-methylisocitrate dehydratase: acnA (H0264_25525).
5. (2S,3R)-3-Hydroxybutane-1,2,3-tricarboxylate <=> Succinate. (2S,3R)-3-Hydroxybutane-1,2,3-tricarboxylate <=> Pyruvate + Succinate (R00409, EC 4.1.3.30). Catalysed by isocitrate/methylisocitrate lyase: aceA (H0264_08040); methylisocitrate lyase: prpB (H0264_25295).
6. Succinate <=> Fumarate. Quinone + Succinate <=> Hydroquinone + Fumarate (R02164, EC 1.3.5.1). Catalysed by succinate dehydrogenase flavoprotein subunit: H0264_00885, H0264_06850; succinate dehydrogenase iron-sulfur subunit: H0264_00890, H0264_06845; succinate dehydrogenase cytochrome b subunit: sdhC (H0264_06860); succinate dehydrogenase membrane anchor subunit: H0264_06855.
7. Fumarate <=> (S)-Malate. (S)-Malate <=> Fumarate + H2O (R01082, EC 4.2.1.2). Catalysed by fumarate hydratase, class I: H0264_20430; fumarate hydratase, class II: H0264_11130.
8. (S)-Malate <=> Oxaloacetate. (S)-Malate + NAD+ <=> Oxaloacetate + NADH + H+ (R00342, EC 1.1.1.37). Catalysed by malate dehydrogenase: H0264_27915. Alternatively: (S)-Malate + Quinone <=> Oxaloacetate + Hydroquinone (R00361, EC 1.1.5.4). Catalysed by malate dehydrogenase (quinone): mqo (H0264_08900), mqo (H0264_25820), mqo (H0264_31925).

Ectoine biosynthesis, aspartate => ectoine (module M00033, complete in this genome)
1. L-Aspartate <=> 4-Phospho-L-aspartate. ATP + L-Aspartate <=> ADP + 4-Phospho-L-aspartate (R00480, EC 2.7.2.4). Catalysed by aspartate kinase: H0264_02760.
2. 4-Phospho-L-aspartate <=> L-Aspartate 4-semialdehyde. L-Aspartate 4-semialdehyde + Orthophosphate + NADP+ <=> 4-Phospho-L-aspartate + NADPH + H+ (R02291, EC 1.2.1.11). Catalysed by aspartate-semialdehyde dehydrogenase: H0264_02765.
3. L-Aspartate 4-semialdehyde <=> L-2,4-Diaminobutanoate. L-Glutamate + L-Aspartate 4-semialdehyde <=> 2-Oxoglutarate + L-2,4-Diaminobutanoate (R06977, EC 2.6.1.76). Catalysed by diaminobutyrate-2-oxoglutarate transaminase: ectB (H0264_06990), ectB (H0264_35345).
4. L-2,4-Diaminobutanoate <=> N(gamma)-Acetyldiaminobutyrate. L-2,4-Diaminobutanoate + Acetyl-CoA <=> N(gamma)-Acetyldiaminobutyrate + CoA (R06978, EC 2.3.1.178). Catalysed by L-2,4-diaminobutyric acid acetyltransferase: ectA (H0264_06985).
5. N(gamma)-Acetyldiaminobutyrate <=> Ectoine. N(gamma)-Acetyldiaminobutyrate <=> H2O + Ectoine (R06979, EC 4.2.1.108). Catalysed by L-ectoine synthase: H0264_06995.

Assimilatory sulfate reduction, sulfate => H2S (module M00176, complete in this genome)
1. Sulfate <=> Adenylyl sulfate. ATP + Sulfate <=> Diphosphate + Adenylyl sulfate (R00529, EC 2.7.7.4). Catalysed by bifunctional enzyme CysN/CysC: cysC (H0264_16115); sulfate adenylyltransferase subunit 1: H0264_14205; sulfate adenylyltransferase subunit 2: H0264_14210, cysD (H0264_16110).
2. Adenylyl sulfate <=> 3'-Phosphoadenylyl sulfate. ATP + Adenylyl sulfate <=> ADP + 3'-Phosphoadenylyl sulfate (R00509, EC 2.7.1.25). Catalysed by bifunctional enzyme CysN/CysC: cysC.
3. 3'-Phosphoadenylyl sulfate <=> Sulfite. Thioredoxin + 3'-Phosphoadenylyl sulfate <=> Thioredoxin disulfide + Sulfite + Adenosine 3',5'-bisphosphate (R02021, EC 1.8.4.8). Catalysed by phosphoadenosine phosphosulfate reductase: H0264_14215.
4. Sulfite <=> Hydrogen sulfide. Hydrogen sulfide + 3 NADP+ + 3 H2O <=> Sulfite + 3 NADPH + 3 H+ (R00858, EC 1.8.1.2). Catalysed by sulfite reductase (NADPH) flavoprotein alpha-component: H0264_08675. Alternatively: Hydrogen sulfide + 6 Oxidized ferredoxin + 3 H2O <=> Sulfite + 6 Reduced ferredoxin + 6 H+ (R00859, EC 1.8.7.1). Catalysed by sulfite reductase (ferredoxin): H0264_14220.

Dissimilatory nitrate reduction, nitrate => ammonia (module M00530, complete in this genome)
1. Nitrate <=> Nitrite. Nitrite + Acceptor + H2O <=> Nitrate + Reduced acceptor (R00798, EC 1.7.99.-). Catalysed by nitrate reductase / nitrite oxidoreductase, alpha subunit: H0264_12735, H0264_24130; nitrate reductase / nitrite oxidoreductase, beta subunit: narH (H0264_12730), narH (H0264_24125); nitrate reductase gamma subunit: narI (H0264_12720), narI (H0264_24115). Alternatively: Nitrate + Hydroquinone <=> Nitrite + Quinone + H2O (R09497, EC 1.7.5.1). Catalysed by nitrate reductase / nitrite oxidoreductase, alpha subunit: H0264_12735, H0264_24130; nitrate reductase / nitrite oxidoreductase, beta subunit: narH; nitrate reductase gamma subunit: narI.
2. Nitrite <=> Ammonia. Ammonia + 3 NAD+ + 2 H2O <=> Nitrite + 3 NADH + 3 H+ (R00787, EC 1.7.1.15). Catalysed by nitrite reductase (NADH) large subunit: nirB (H0264_12640); nitrite reductase (NADH) small subunit: nirD (H0264_12645).

Phosphate acetyltransferase-acetate kinase pathway, acetyl-CoA => acetate (module M00579, complete in this genome)
1. Acetyl-CoA <=> Acetyl phosphate. Acetyl-CoA + Orthophosphate <=> CoA + Acetyl phosphate (R00230, EC 2.3.1.8). Catalysed by phosphate acetyltransferase: pta (H0264_37570).
2. Acetyl phosphate <=> Acetate. ATP + Acetate <=> ADP + Acetyl phosphate (R00315, EC 2.7.2.1). Catalysed by acetate kinase: H0264_37565.

Reductive citrate cycle (Arnon-Buchanan cycle) (module M00173, partly present)
1. Acetyl-CoA <=> Pyruvate. 2 Reduced ferredoxin + Acetyl-CoA + CO2 + 2 H+ <=> 2 Oxidized ferredoxin + Pyruvate + CoA (R01196, EC 1.2.7.11). Catalysed by 2-oxoglutarate/2-oxoacid ferredoxin oxidoreductase subunit alpha: H0264_27880; 2-oxoglutarate/2-oxoacid ferredoxin oxidoreductase subunit beta: H0264_27875.
2. Pyruvate <=> Phosphoenolpyruvate. ATP + Pyruvate + H2O <=> AMP + Phosphoenolpyruvate + Orthophosphate (R00199, EC 2.7.9.2). Catalysed by pyruvate, water dikinase: H0264_14670, H0264_21730, ppsA (H0264_25080). Alternatively: ATP + Pyruvate + Orthophosphate <=> AMP + Phosphoenolpyruvate + Diphosphate (R00206, EC 2.7.9.1). Catalysed by pyruvate, orthophosphate dikinase: H0264_34425.
3. Phosphoenolpyruvate <=> Oxaloacetate. Orthophosphate + Oxaloacetate <=> H2O + Phosphoenolpyruvate + CO2 (R00345, EC 4.1.1.31). Catalysed by phosphoenolpyruvate carboxylase: ppc (H0264_29880).
- Alternative to steps 2-3: Pyruvate <=> Oxaloacetate. ATP + Pyruvate + HCO3- <=> ADP + Orthophosphate + Oxaloacetate (R00344, EC 6.4.1.1). Catalysed by pyruvate carboxylase: H0264_32885.
4. Oxaloacetate <=> (S)-Malate. Reaction R00342 (H0264_27915), as in step 8 of module M00982.
5. (S)-Malate <=> Fumarate. Reaction R01082 (H0264_20430, H0264_11130), as in step 7 of module M00982.
6. Fumarate <=> Succinate. Reaction R02164 (H0264_00885, H0264_06850, H0264_00890, H0264_06845, sdhC, H0264_06855), as in step 6 of module M00982.
7. Succinate <=> Succinyl-CoA. ATP + Succinate + CoA <=> ADP + Orthophosphate + Succinyl-CoA (R00405, EC 6.2.1.5). Catalysed by succinyl-CoA synthetase alpha subunit: sucD (H0264_09635); succinyl-CoA synthetase beta subunit: sucC (H0264_09630).
8. Succinyl-CoA <=> 2-Oxoglutarate. 2 Reduced ferredoxin + Succinyl-CoA + CO2 + 2 H+ <=> 2 Oxidized ferredoxin + 2-Oxoglutarate + CoA (R01197, EC 1.2.7.11, 1.2.7.3). Catalysed by 2-oxoglutarate/2-oxoacid ferredoxin oxidoreductase subunit alpha: H0264_27880; 2-oxoglutarate/2-oxoacid ferredoxin oxidoreductase subunit beta: H0264_27875.
9. 2-Oxoglutarate <=> Isocitrate. Isocitrate + NADP+ <=> 2-Oxoglutarate + CO2 + NADPH + H+ (R00267, EC 1.1.1.42). Catalysed by isocitrate dehydrogenase: H0264_06675.
10. Isocitrate <=> cis-Aconitate. Isocitrate <=> cis-Aconitate + H2O (R01900, EC 4.2.1.3). Catalysed by aconitate hydratase A / 2-methylisocitrate dehydratase: acnA.
11. cis-Aconitate <=> Citrate. Citrate <=> cis-Aconitate + H2O (R01325, EC 4.2.1.3). Catalysed by aconitate hydratase A / 2-methylisocitrate dehydratase: acnA.
12. Citrate <=> (3S)-Citryl-CoA. Reaction R01322. No gene is listed for this step.
13. (3S)-Citryl-CoA <=> Oxaloacetate + Acetyl-CoA. Reaction R00354. No gene is listed for this step.

F420 biosynthesis, archaea (module M00378, partly present)
1. 5-Amino-6-(1-D-ribitylamino)uracil <=> 5-Amino-5-(4-hydroxybenzyl)-6-(D-ribitylimino)-5,6-dihydrouracil. 5-Amino-6-(1-D-ribitylamino)uracil + L-Tyrosine + S-Adenosyl-L-methionine <=> 5-Amino-5-(4-hydroxybenzyl)-6-(D-ribitylimino)-5,6-dihydrouracil + Iminoglycine + L-Methionine + 5'-Deoxyadenosine (R12161, EC 2.5.1.147). Catalysed by FO synthase: H0264_11435.
2. 5-Amino-5-(4-hydroxybenzyl)-6-(D-ribitylimino)-5,6-dihydrouracil <=> 7,8-Didemethyl-8-hydroxy-5-deazariboflavin. 5-Amino-5-(4-hydroxybenzyl)-6-(D-ribitylimino)-5,6-dihydrouracil + S-Adenosyl-L-methionine <=> 7,8-Didemethyl-8-hydroxy-5-deazariboflavin + Ammonia + L-Methionine + 5'-Deoxyadenosine (R12162, EC 4.3.1.32). Catalysed by FO synthase: H0264_11435.
3. New starting compound: (2S)-2-Phospholactate <=> (2S)-Lactyl-2-diphospho-5'-guanosine. (2S)-2-Phospholactate + GTP <=> (2S)-Lactyl-2-diphospho-5'-guanosine + Diphosphate (R09397, EC 2.7.7.68). Catalysed by 2-phospho-L-lactate/phosphoenolpyruvate guanylyltransferase: cofC (H0264_33010).
4. (2S)-Lactyl-2-diphospho-5'-guanosine + 7,8-Didemethyl-8-hydroxy-5-deazariboflavin <=> Coenzyme F420-0. 7,8-Didemethyl-8-hydroxy-5-deazariboflavin + (2S)-Lactyl-2-diphospho-5'-guanosine <=> Coenzyme F420-0 + GMP (R09398, EC 2.7.8.28). Catalysed by LPPG:FO 2-phospho-L-lactate transferase: H0264_12270.
5. Coenzyme F420-0 <=> Coenzyme F420-1. Coenzyme F420-0 + GTP + L-Glutamate <=> Coenzyme F420-1 + GDP + Orthophosphate (R09399, EC 6.3.2.31). Catalysed by dehydro coenzyme F420 reductase / coenzyme F420-0:L-glutamate ligase / coenzyme F420-1:gamma-L-glutamate ligase: H0264_12275.
6. Coenzyme F420-1 <=> Coenzyme F420. Coenzyme F420-1 + GTP + L-Glutamate <=> Coenzyme F420 + GDP + Orthophosphate (R09400, EC 6.3.2.34). Catalysed by dehydro coenzyme F420 reductase / coenzyme F420-0:L-glutamate ligase / coenzyme F420-1:gamma-L-glutamate ligase: H0264_12275.

Trans-cinnamate degradation, trans-cinnamate => acetyl-CoA (module M00545, partly present)
1. trans-Cinnamate <=> cis-3-(3-Carboxyethenyl)-3,5-cyclohexadiene-1,2-diol. trans-Cinnamate + Oxygen + NADH + H+ <=> cis-3-(3-Carboxyethenyl)-3,5-cyclohexadiene-1,2-diol + NAD+ (R06783, EC 1.14.12.19). Catalysed by 3-phenylpropionate/trans-cinnamate dioxygenase ferredoxin reductase component: H0264_22250, H0264_34960, H0264_36715.
2. cis-3-(3-Carboxyethenyl)-3,5-cyclohexadiene-1,2-diol <=> trans-2,3-Dihydroxycinnamate. Reaction R06785. No gene is listed for this step.
3. From the substrate of step 1: trans-Cinnamate => trans-3-Hydroxycinnamate. Reaction R06781. No gene is listed for this step.
4. trans-3-Hydroxycinnamate <=> trans-2,3-Dihydroxycinnamate. trans-3-Hydroxycinnamate + Oxygen + NADH + H+ <=> trans-2,3-Dihydroxycinnamate + H2O + NAD+ (R06787, EC 1.14.13.127). Catalysed by 3-(3-hydroxy-phenyl)propionate hydroxylase: H0264_22230.
5. trans-2,3-Dihydroxycinnamate <=> 2-Hydroxy-6-ketononatrienedioate. Reaction R06788. No gene is listed for this step.
6. 2-Hydroxy-6-ketononatrienedioate <=> 2-Hydroxy-2,4-pentadienoate. Reaction R06789. No gene is listed for this step.
7. 2-Hydroxy-2,4-pentadienoate <=> 4-Hydroxy-2-oxopentanoate. 2-Hydroxy-2,4-pentadienoate + H2O <=> 4-Hydroxy-2-oxopentanoate (R02601, EC 4.2.1.80). Catalysed by 2-keto-4-pentenoate hydratase: H0264_03795.
8. 4-Hydroxy-2-oxopentanoate <=> Acetaldehyde. Acetaldehyde + Pyruvate <=> 4-Hydroxy-2-oxopentanoate (R00750, EC 4.1.3.39). Catalysed by 4-hydroxy 2-oxovalerate aldolase: dmpG (H0264_03805).
9. Acetaldehyde <=> Acetyl-CoA. Acetaldehyde + CoA + NAD+ <=> Acetyl-CoA + NADH + H+ (R00228, EC 1.2.1.10). Catalysed by acetaldehyde dehydrogenase: H0264_03800.

Semi-phosphorylative Entner-Doudoroff pathway, gluconate => glycerate-3P (module M00308, partly present)
1. D-Gluconic acid <=> 2-Dehydro-3-deoxy-D-gluconate. Reaction R01538. No gene is listed for this step.
2. 2-Dehydro-3-deoxy-D-gluconate <=> 2-Dehydro-3-deoxy-6-phospho-D-gluconate. ATP + 2-Dehydro-3-deoxy-D-gluconate <=> ADP + 2-Dehydro-3-deoxy-6-phospho-D-gluconate (R01541, EC 2.7.1.45). Catalysed by 2-dehydro-3-deoxygluconokinase: H0264_35250.
3. 2-Dehydro-3-deoxy-6-phospho-D-gluconate <=> D-Glyceraldehyde 3-phosphate + Pyruvate (R05605, EC 4.1.2.14). Catalysed by 2-dehydro-3-deoxyphosphogluconate aldolase / (4S)-4-hydroxy-2-oxoglutarate aldolase: H0264_35235.
4. D-Glyceraldehyde 3-phosphate <=> 3-Phospho-D-glyceroyl phosphate. Reaction R01061 (H0264_15210, gap), as in step 3 of module M00165.
5. 3-Phospho-D-glyceroyl phosphate <=> 3-Phospho-D-glycerate. Reaction R01512 (H0264_27380), as in step 2 of module M00165.

Further reactions
- Acetyl-CoA <=> Malonyl-CoA. ATP + Acetyl-CoA + HCO3- <=> ADP + Orthophosphate + Malonyl-CoA (R00742, EC 6.4.1.2). Catalysed by acetyl-CoA carboxylase biotin carboxyl carrier protein: H0264_12495; acetyl-CoA/propionyl-CoA/long-chain acyl-CoA carboxylase, biotin carboxylase, biotin carboxyl carrier protein: H0264_07115; acetyl-CoA/propionyl-CoA carboxylase carboxyl transferase subunit: H0264_15060.
- 3-Hydroxypropionyl-CoA <=> Propenoyl-CoA. 3-Hydroxypropionyl-CoA <=> Propenoyl-CoA + H2O (R03045, EC 4.2.1.17). Catalysed by enoyl-CoA hydratase: H0264_07445, H0264_27275, H0264_29385, H0264_33750; 3-hydroxyacyl-CoA dehydrogenase / enoyl-CoA hydratase / 3-hydroxybutyryl-CoA epimerase: H0264_02565, H0264_26440, H0264_26630, H0264_36015.
- Propenoyl-CoA <=> Propanoyl-CoA. Propanoyl-CoA + NADP+ <=> Propenoyl-CoA + NADPH + H+ (R00919, EC 1.3.1.-). Catalysed by acrylyl-CoA reductase (NADPH): H0264_00975.
- Propanoyl-CoA <=> (S)-Methylmalonyl-CoA. ATP + Propanoyl-CoA + HCO3- <=> ADP + Orthophosphate + (S)-Methylmalonyl-CoA (R01859, EC 6.4.1.3). Catalysed by acetyl-CoA/propionyl-CoA/long-chain acyl-CoA carboxylase, biotin carboxylase, biotin carboxyl carrier protein: H0264_07115; acetyl-CoA/propionyl-CoA carboxylase carboxyl transferase subunit: H0264_15060; propionyl-CoA/long-chain acyl-CoA carboxylase carboxyl transferase subunit: H0264_07090; acyl-CoA carboxylase epsilon subunit: H0264_07095.
- (S)-Methylmalonyl-CoA <=> (R)-Methylmalonyl-CoA. (R)-Methylmalonyl-CoA <=> (S)-Methylmalonyl-CoA (R02765, EC 5.1.99.1). Catalysed by methylmalonyl-CoA/ethylmalonyl-CoA epimerase: mce (H0264_37100).
- (R)-Methylmalonyl-CoA <=> Succinyl-CoA (R00833, EC 5.4.99.2). Catalysed by methylmalonyl-CoA mutase: scpA (H0264_25160), H0264_25165.
- Crotonoyl-CoA <=> (S)-3-Hydroxybutanoyl-CoA. (S)-3-Hydroxybutanoyl-CoA <=> Crotonoyl-CoA + H2O (R03026, EC 4.2.1.17). Catalysed by enoyl-CoA hydratase: H0264_07445, H0264_27275, H0264_29385, H0264_33750; 3-hydroxyacyl-CoA dehydrogenase / enoyl-CoA hydratase / 3-hydroxybutyryl-CoA epimerase: H0264_02565, H0264_26440, H0264_26630, H0264_36015.
- (S)-3-Hydroxybutanoyl-CoA <=> Acetoacetyl-CoA. (S)-3-Hydroxybutanoyl-CoA + NAD+ <=> Acetoacetyl-CoA + NADH + H+ (R01975, EC 1.1.1.35). Catalysed by 3-hydroxyacyl-CoA dehydrogenase / enoyl-CoA hydratase / 3-hydroxybutyryl-CoA epimerase: H0264_02565, H0264_26440, H0264_26630, H0264_36015.
- Acetoacetyl-CoA <=> Acetyl-CoA. 2 Acetyl-CoA <=> CoA + Acetoacetyl-CoA (R00238, EC 2.3.1.16, 2.3.1.9). Catalysed by acetyl-CoA C-acetyltransferase: H0264_00165, H0264_00875, H0264_02560, H0264_04050, H0264_10755, H0264_19290, H0264_19300, H0264_23875, H0264_26430, H0264_26445, H0264_26625, H0264_36020, H0264_37095; acetyl-CoA acyltransferase: H0264_00545, H0264_03940, H0264_04030, H0264_06715, H0264_12360, H0264_12785, H0264_21640, H0264_27235.
- 2-Hydroxymuconate <=> gamma-Oxalocrotonate (R03966, EC 5.3.2.6). Catalysed by 4-oxalocrotonate tautomerase: H0264_10210.
- 2-Hydroxy-5-methyl-cis,cis-muconate <=> 2-Oxo-5-methyl-cis-muconate (R05389, EC 5.3.2.6). Catalysed by 4-oxalocrotonate tautomerase: H0264_10210.
- (2S)-Ethylmalonyl-CoA <=> (2R)-Ethylmalonyl-CoA (R09979, EC 5.1.99.1). Catalysed by methylmalonyl-CoA/ethylmalonyl-CoA epimerase: mce.
- Oxaloacetate + Acetyl-CoA <=> Citrate. Citrate + CoA <=> Acetyl-CoA + H2O + Oxaloacetate (R00351, EC 2.3.3.1, 2.3.3.5). Catalysed by citrate synthase: H0264_04865, H0264_04885; 2-methylcitrate synthase: H0264_25300.
- Isocitrate <=> Oxalosuccinate. Isocitrate + NADP+ <=> Oxalosuccinate + NADPH + H+ (R01899, EC 1.1.1.42). Catalysed by isocitrate dehydrogenase: H0264_06675.
- Oxalosuccinate <=> 2-Oxoglutarate. Oxalosuccinate <=> 2-Oxoglutarate + CO2 (R00268, EC 1.1.1.42). Catalysed by isocitrate dehydrogenase: H0264_06675.
- 2-Oxoglutarate <=> L-Glutamate. L-Glutamate + NADP+ + H2O <=> 2-Oxoglutarate + Ammonia + NADPH + H+ (R00248, EC 1.4.1.13). Catalysed by glutamate synthase (NADPH) large chain: gltB (H0264_01480); glutamate synthase (NADPH) small chain: H0264_01485.
- 5-Oxopentanoate <=> Glutarate. 5-Oxopentanoate + NAD+ + H2O <=> Glutarate + NADH + H+ (R02401, EC 1.2.1.20). Catalysed by succinate-semialdehyde dehydrogenase / glutarate-semialdehyde dehydrogenase: H0264_03005, H0264_09605, H0264_14075, H0264_20320, H0264_22855.
- (S)-2-Hydroxyglutarate <=> 2-Oxoglutarate. (S)-2-Hydroxyglutarate + Quinone <=> 2-Oxoglutarate + Hydroquinone (R12217, EC 1.1.5.13). Catalysed by (S)-2-hydroxyglutarate dehydrogenase: lhgO (H0264_01015).
- Glutaryl-CoA <=> Crotonoyl-CoA. Glutaryl-CoA + Electron-transferring flavoprotein <=> Crotonoyl-CoA + Reduced electron-transferring flavoprotein + CO2 (R02488, EC 1.3.8.6). Catalysed by glutaryl-CoA dehydrogenase: H0264_10805.
- L-2-Aminoadipate 6-semialdehyde <=> L-2-Aminoadipate (R13037). Catalysed by L-aminoadipate-semialdehyde dehydrogenase: H0264_07070.
- Glycine <=> L-Serine. 5,10-Methylenetetrahydrofolate + Glycine + H2O <=> Tetrahydrofolate + L-Serine (R00945, EC 2.1.2.1). Catalysed by glycine hydroxymethyltransferase: H0264_11065.
- D-Glycerate <=> 2-Phospho-D-glycerate. D-Glycerate + ATP <=> 2-Phospho-D-glycerate + ADP (R08572, EC 2.7.1.165). Catalysed by glycerate 2-kinase: H0264_00370, H0264_26685.
- 2-Phospho-D-glycerate <=> Phosphoenolpyruvate. 2-Phospho-D-glycerate <=> Phosphoenolpyruvate + H2O (R00658, EC 4.2.1.11). Catalysed by enolase 1/2/3: eno (H0264_10370).
- 4-Methylbenzyl alcohol <=> p-Tolualdehyde. 4-Methylbenzyl alcohol + NAD+ <=> p-Tolualdehyde + NADH + H+ (R05282, EC 1.1.1.90). Catalysed by aryl-alcohol dehydrogenase: H0264_26360, H0264_26580.
- 2-Methylbenzyl alcohol <=> 2-Methylbenzaldehyde. 2-Methylbenzyl alcohol + NAD+ <=> 2-Methylbenzaldehyde + NADH + H+ (R05348, EC 1.1.1.90). Catalysed by aryl-alcohol dehydrogenase: H0264_26360, H0264_26580.
- 3-Methylbenzyl alcohol <=> 3-Methylbenzaldehyde. 3-Methylbenzyl alcohol + NAD+ <=> 3-Methylbenzaldehyde + NADH + H+ (R05347, EC 1.1.1.90). Catalysed by aryl-alcohol dehydrogenase: H0264_26360, H0264_26580.
- 2-(1,2-Epoxy-1,2-dihydrophenyl)acetyl-CoA <=> 2-Oxepin-2(3H)-ylideneacetyl-CoA (R09837, EC 5.3.3.18). Catalysed by 2-(1,2-epoxy-1,2-dihydrophenyl)acetyl-CoA isomerase: H0264_00970.
- 3-Oxo-5,6-dehydrosuberyl-CoA <=> 5-Carboxy-2-pentenoyl-CoA. 3-Oxo-5,6-dehydrosuberyl-CoA + CoA <=> 5-Carboxy-2-pentenoyl-CoA + Acetyl-CoA (R09839, EC 2.3.1.223). Catalysed by 2-(1,2-epoxy-1,2-dihydrophenyl)acetyl-CoA isomerase: H0264_00970.
- 5-Carboxy-2-pentenoyl-CoA <=> (3S)-3-Hydroxyadipyl-CoA. 5-Carboxy-2-pentenoyl-CoA + H2O <=> (3S)-3-Hydroxyadipyl-CoA (R06942, EC 4.2.1.17). Catalysed by enoyl-CoA hydratase: H0264_07445, H0264_27275, H0264_29385, H0264_33750; 3-hydroxyacyl-CoA dehydrogenase / enoyl-CoA hydratase / 3-hydroxybutyryl-CoA epimerase: H0264_02565, H0264_26440, H0264_26630, H0264_36015.
